AGORA2 Escherichia coli p0305293 2, a genome-scale metabolic model of Escherichia coli p0305293 2: subsystems with one or two reactions

Carbon fixation pathways in prokaryotes
1. 3-Hydroxypropionyl-CoA hydro-lyase (3HPCOAHL)
   3-hydroxypropanoyl-CoA(4-) <=> H2O + acryloyl-CoA(4-)  (cytosol)
   Genes: ECP03052932_RS14620 or ECP03052932_RS22695

Benzoate degradation
1. 3-oxoadipyl-CoA thiolase (3OXCOAT), EC 2.3.1.174
   CoA + 3-Oxoadipyl-CoA => Acetyl-CoA + Succinyl-CoA  (cytosol)

Aminobenzoate degradation
1. 4-Nitrophenyl phosphate phosphohydrolase (4NTPPH2), EC 3.1.3.1, 3.1.3.2, 3.1.3.41
   4-nitrophenyl phosphate(2-) + H2O => H+ + phosphate + 4-Hydroxynitrobenzene, p-Nitrophenol  (cytosol)
   Genes: ECP03052932_RS03645
2. Acylamide aminohydrolase (BZAMAH), EC 3.5.1.4
   Benzamide + H2O => benzoate + Ammonium  (cytosol)
   Genes: ECP03052932_RS02995

Beta-alanine metabolism
1. Aminobutyraldehyde Dehydrogenase (ABUTD), EC 1.2.1.-, 1.2.1.19, 1.2.1.3
   4-Aminobutanal + H2O + NAD+ => 4-Aminobutanoate + 2 H+ + NADH  (cytosol)
   Genes: ECP03052932_RS09755
2. Aspartate 1-Decarboxylase (ASP1DC), EC 4.1.1.11, 4.1.1.15
   L-aspartate + H+ => beta-alanine + CO2  (cytosol)
   Genes: 1116090.3.472.peg

Transport, extracellular
1. Benzamide diffusion extracellular to periplasm (BZAMtex)
   Benzamide [extracellular space] <=> Benzamide [periplasm]

Biosynthesis of siderophore group nonribosomal peptides
1. isochorismatase (ICHORT), EC 3.3.2.1
   H2O + Isochorismate => 2,3-Dihydro-2,3-dihydroxybenzoate + Pyruvate  (cytosol)
   Genes: ECP03052932_RS04610
2. 2,3-dihydro-2,3-dihydroxybenzoate dehydrogenase (DHBD), EC 1.3.1.28
   2,3-Dihydro-2,3-dihydroxybenzoate + NAD+ <=> 2,3-Dihydroxybenzoate + H+ + NADH  (cytosol)
   Genes: ECP03052932_RS04615

Nucleotide sugar metabolism
1. Glucose-1-Phosphate Thymidylyltransferase (G1PTT), EC 2.7.7.24
   dTTP + D-Glucose 1-phosphate + H+ => dTDP-glucose(2-) + Diphosphate  (cytosol)
   Genes: ECP03052932_RS03550 or ECP03052932_RS22405 or ECP03052932_RS13120
2. DTDPglucose 4, 6-Dehydratase (TDPGDH), EC 4.2.1.46
   dTDP-glucose(2-) => dTDP-4-dehydro-6-deoxy-alpha-D-glucose(2-) + H2O  (cytosol)
   Genes: ECP03052932_RS13040 or ECP03052932_RS22400 or ECP03052932_RS13130

Heparan sulfate degradation
1. B-galactosidase (Lactulose) (GALASE_LACTL)
   H2O + Lactulose => D-Fructose + D-Galactose  (cytosol)
   Genes: 1116090.3.684_12.peg

tRNA Charging
1. glutamyl-tRNA reductase (GLUTRR), EC 1.2.1.70
   L-Glutamyl-tRNA(Glu) + H+ + NADPH => L-Glutamate 1-semialdehyde + NADP+ + tRNA (Glu)  (cytosol)
   Genes: ECP03052932_RS08575
2. Glutamyl-tRNA synthetase (GLUTRS), EC 6.1.1.17
   ATP + L-glutamate + tRNA (Glu) => AMP + L-Glutamyl-tRNA(Glu) + Diphosphate  (cytosol)
   Genes: ECP03052932_RS14875

Miscellaneous
1. Carboxylic Acid Dissociation (H2CO3D), EC 4.2.1.1
   CO2 + H2O <=> H+ + Bicarbonate  (cytosol)
   Genes: ECP03052932_RS03455 or ECP03052932_RS02405

Squalene and cholesterol synthesis
1. Isopentenyl-Diphosphate D-Isomerase (IPDDI), EC 5.3.3.2
   Isopentenyl diphosphate <=> Dimethylallyl diphosphate  (cytosol)
   Genes: ECP03052932_RS17485

Oxidative phosphorylation
1. Inorganic Diphosphatase (PPA), EC 3.6.1.1
   H2O + Diphosphate => H+ + 2 phosphate  (cytosol)
   Genes: ECP03052932_RS25015

Selenoamino acid metabolism
1. Selenophosphate Synthase (SELNPS), EC 2.7.9.3
   ATP + H2O + Selenide => AMP + phosphate + Selenophosphate  (cytosol)
   Genes: ECP03052932_RS11575

Naphthalene degradation
1. Acetyl-CoA:acetoacetyl-CoA transferase, alpha subunit (EC 2.8.3.8) (SNCOAT), EC 2.8.3.-
   Naphthyl-2-methyl-succinic acid + Succinyl-CoA <=> Naphthyl-2-methyl-succinyl-CoA + Succinate  (cytosol)
   Genes: ECP03052932_RS11205 and ECP03052932_RS11205